One subsystem of GCA_000742135.1 (dienerlab/2026_strain_course), a genome-scale metabolic model of an organism or community that the file does not name: 5 reactions and 2 genes.

1. D-glucuronate aldose-ketose-isomerase, EC 5.3.1.12
   Glucuronate <=> D-Fructuronate  (cytosol)
   Genes: KN046818_1_3038

2. D-glucuronate aldose-ketose-isomerase, EC 5.3.1.12
   beta-D-Glucuronic acid <=> D-Fructuronate  (cytosol)
   Genes: KN046818_1_3038

3. D-Galacturonate aldose-ketose-isomerase, EC 5.3.1.12
   D-Galacturonate <=> D-Tagaturonate  (cytosol)
   Genes: KN046818_1_3038

4. D-Galacturonate aldose-ketose-isomerase, EC 5.3.1.12
   galacturonate <=> D-Tagaturonate  (cytosol)
   Genes: KN046818_1_3038

5. RXN-2102, EC 3.1.1.11
   3 H2O + Methylesterified-homogalacturonan-c0 => 3 H+ + 3 Methanol + 1-4-alpha-D-galacturonosyl  (cytosol)
   Genes: KN046818_1_1265

Subsystem: pectin degradation II